Folate biosynthesis in an organism or community that the file does not name
Subsystem of C1R06 (sirno/niche_expansion_data), a genome-scale metabolic model of an organism or community that the file does not name. It holds 3 reactions and 3 genes.
The model file names no subsystems; reactions are grouped by the subsystem or pathway that their identifiers have in BiGG, VMH, KEGG or MetaCyc, so a group may be only a fragment of its pathway.

reaction | equation | compartment | EC | gene rule | PMID
Dihydroneopterin aldolase | Dihydroneopterin → Glycolaldehyde + 2 Amino 4 hydroxy 6 hydroxymethyl 7 8 dihydropteridine | cytosol | - | SEED_fig_6666666_304724_peg_462 | -
Dihydropteroate synthase | 4-Aminobenzoate + 2 Amino 4 hydroxy 6 hydroxymethyl 7 8 dihydropteridine → Dihydropteroate + H2O | cytosol | - | SEED_fig_6666666_304724_peg_2737 | -
PABB | Chorismate + Ammonium → 4-amino-4-deoxychorismate + H2O | cytosol | 2.6.1.85 | SEED_fig_6666666_304724_peg_3828 | -

Genes: SEED_fig_6666666_304724_peg_462, SEED_fig_6666666_304724_peg_2737, SEED_fig_6666666_304724_peg_3828